Cardiolipin Biosynthesis CL(22:5(7Z,10Z,13Z,16Z,19Z)/20:3(11Z,14Z,17Z)/22:5(4Z,7Z,10Z,13Z,16Z)/22:5(4Z,7Z,10Z,13Z,16Z)) (SMP0334917)

Organism: Mus musculus
Category: Metabolite Pathway / Metabolic

Description
Cardiolipin (CL) is an important component of the inner mitochondrial membrane where it constitutes about 20% of the total lipid composition. It is essential for the optimal function of numerous enzymes that are involved in mitochondrial energy metabolism (Wikipedia). Cardiolipin biosynthesis occurs mainly in the mitochondria, but there also exists an alternative synthesis route for CDP-diacylglycerol that takes place in the endoplasmic reticulum. This second route may supplement this pathway. All membrane-localized enzymes are coloured dark green in the image. First, dihydroxyacetone phosphate (or glycerone phosphate) from glycolysis is used by the cytosolic enzyme glycerol-3-phosphate dehydrogenase [NAD(+)] to synthesize sn-glycerol 3-phosphate. Second, the mitochondrial outer membrane enzyme glycerol-3-phosphate acyltransferase esterifies an acyl-group to the sn-1 position of sn-glycerol 3-phosphate to form 1-acyl-sn-glycerol 3-phosphate (lysophosphatidic acid or LPA). Third, the enzyme 1-acyl-sn-glycerol-3-phosphate acyltransferase converts LPA into phosphatidic acid (PA or 1,2-diacyl-sn-glycerol 3-phosphate) by esterifying an acyl-group to the sn-2 position of the glycerol backbone. PA is then transferred to the inner mitochondrial membrane to continue cardiolipin synthesis. Fourth, magnesium-dependent phosphatidate cytidylyltransferase catalyzes the conversion of PA into CDP-diacylglycerol. Fifth, CDP-diacylglycerol--glycerol-3-phosphate 3-phosphatidyltransferase synthesizes phosphatidylglycerophosphate (PGP). Sixth, phosphatidylglycerophosphatase and protein-tyrosine phosphatase dephosphorylates PGP to form phosphatidylglycerol (PG). Last, cardiolipin synthase catalyzes the synthesis of cardiolipin by transferring a phosphatidyl group from a second CDP-diacylglycerol to PG. It requires a divalent metal cation cofactor.

Reactions among these elements
1. Dihydroxyacetone phosphate + NADH => Glycerol 3-phosphate + NAD; catalyst: Glycerol-3-phosphate dehydrogenase [NAD(+)], cytoplasmic (Gpd1)
2. Clupanodonoyl-CoA + Glycerol 3-phosphate => Coenzyme A + LysoPA(22:5(7Z,10Z,13Z,16Z,19Z)/0:0); catalyst: Glycerol-3-phosphate acyltransferase (Gpam)

Proteins
Glycerol-3-phosphate dehydrogenase [NAD(+)], cytoplasmic (Gpd1, P13707); Glycerol-3-phosphate dehydrogenase [NAD(+)], cytoplasmic (Gpd1, Q5DTS5); 1-Acyl-sn-glycerol-3-phosphate acyltransferase epsilon (Agpat5, Q9D1E8); 1-acyl-sn-glycerol-3-phosphate acyltransferase epsilon (Agpat5, Q8CGN6); Phosphatidate cytidylyltransferase 2 (Cds2, Q99L43); Phosphatidate cytidylyltransferase 2 (Cds2, Q6NSU1); CDP-diacylglycerol--glycerol-3-phosphate 3-phosphatidyltransferase, mitochondrial (Pgs1, Q8BHF7); CDP-diacylglycerol--glycerol-3-phosphate 3-phosphatidyltransferase, mitochondrial (Pgs1, Q8R4R7); Phosphatidylglycerophosphatase and protein-tyrosine phosphatase 1 (Ptpmt1, Q66GT5); Phosphatidylglycerophosphatase and protein-tyrosine phosphatase 1 (Ptpmt1, Q9D622); Glycerol-3-phosphate acyltransferase; Cardiolipin synthase

Genes in the diagram
Gpam, Crls1

Metabolites
CDP-DG(22:5(4Z,7Z,10Z,13Z,16Z)/22:5(4Z,7Z,10Z,13Z,16Z)); Clupanodonoyl-CoA; Coenzyme A; Cytidine monophosphate; Cytidine triphosphate; Dihydroxyacetone phosphate; Eicosatrienoyl-CoA; Glycerol 3-phosphate; Hydrogen Ion; LysoPA(22:5(7Z,10Z,13Z,16Z,19Z)/0:0); NAD; NADH; PG(16:0/16:0); Phosphate; Pyrophosphate; Water

References
PMID 3027100, PMID 3755721, PMID 3015943, PMID 1721057, PMID 16682971, PMID 16141072